1200721.0 (lanl/friendlyNets): ubiquinol-8 biosynthesis (eukaryotic)
Organism: Lachnospiraceae bacterium RM5
3 reactions.
The model file names no subsystems; reactions are grouped by the subsystem or pathway that their identifiers have in BiGG, VMH, KEGG or MetaCyc, so a group may be only a fragment of its pathway.

1. RXN-9277 (rxn25474_c0), EC 1.14.13.-
   NADPH + O2 + H+ + 3-Octaprenyl-4-hydroxybenzoate → 3,4-dihydroxy-5-all-trans-octaprenylbenzoate + H2O + NADP  (cytosol)

2. 3-octaprenyl-4,5-dihydroxybenzoate methyltransferase (rxn22114_c0), EC 2.1.1.114
   S-Adenosyl-L-methionine + 3,4-dihydroxy-5-all-trans-octaprenylbenzoate → S-Adenosyl-homocysteine + H+ + 3-(3,7,11,15,19,23-octamethyltetracosa-2,6,10,14,18,22-hexaenyl) -4-hydroxy-5-methoxy-benzoic acid  (cytosol)

3. RXN-9283 (rxn25479_c0), EC 4.1.1.-
   3-(3,7,11,15,19,23-octamethyltetracosa-2,6,10,14,18,22-hexaenyl) -4-hydroxy-5-methoxy-benzoic acid + H+ → CO2 + 2-Octaprenyl-6-methoxyphenol  (cytosol)